A KEGG organism pathway
Organism: Mycoplasmopsis agalactiae 5632 (Prokaryotes > Bacteria > Mycoplasmatota > Mycoplasmopsis)
Genes are placed on KEGG's reference pathway by orthology. The organism may not use every step.

Reaction sequence 1 (genes listed for only part of it):
1. Tetrahydrofolate <=> 5,10-Methylenetetrahydrofolate. 5,10-Methylenetetrahydrofolate + Glycine + H2O <=> Tetrahydrofolate + L-Serine (R00945, EC 2.1.2.1). Catalysed by glycine hydroxymethyltransferase: glyA (MAGa0750).
2. 5,10-Methylenetetrahydrofolate <=> 5,10-Methenyltetrahydrofolate. 5,10-Methylenetetrahydrofolate + NADP+ <=> 5,10-Methenyltetrahydrofolate + NADPH (R01220, EC 1.5.1.5). Catalysed by methylenetetrahydrofolate dehydrogenase (NADP+) / methenyltetrahydrofolate cyclohydrolase: folD (MAGa1420).
3. 5,10-Methenyltetrahydrofolate <=> 10-Formyltetrahydrofolate. 5,10-Methenyltetrahydrofolate + H2O <=> 10-Formyltetrahydrofolate + H+ (R01655, EC 3.5.4.9). Catalysed by methylenetetrahydrofolate dehydrogenase (NADP+) / methenyltetrahydrofolate cyclohydrolase: folD.
4. 10-Formyltetrahydrofolate <=> Tetrahydrofolate. Reaction R00943. No gene is listed for this step.

Further reactions:
- Folinic acid => 5,10-Methenyltetrahydrofolate. ATP + Folinic acid + H+ <=> ADP + Orthophosphate + 5,10-Methenyltetrahydrofolate (R02301, EC 6.3.3.2). Catalysed by 5-formyltetrahydrofolate cyclo-ligase: MAGa6380.
- 10-Formyltetrahydrofolate => Tetrahydrofolate. L-Methionyl-tRNA + 10-Formyltetrahydrofolate <=> Tetrahydrofolate + N-Formylmethionyl-tRNA (R03940, EC 2.1.2.9). Catalysed by methionyl-tRNA formyltransferase: fmt (MAGa7240).

This pathway is One carbon pool by folate - Mycoplasmopsis agalactiae 5632.
KEGG pathway mal00670
Class: Metabolism > Metabolism of cofactors and vitamins
